# Phenylalanine metabolism - Erythrobacter sp. JK5
KEGG pathway eryt00360
Organism: Erythrobacter sp. JK5 (Prokaryotes > Bacteria > Alphaproteobacteria > Erythrobacter)
Projected from a reference pathway through KEGG orthologs, so not all of it need apply to this organism.
Class: Metabolism > Amino acid metabolism

## Phenylacetate degradation, phenylaxetate => acetyl-CoA/succinyl-CoA (module M00878, partly present)
1) Phenylacetic acid => Phenylacetyl-CoA. ATP + Phenylacetic acid + CoA <=> AMP + Diphosphate + Phenylacetyl-CoA (R02539, EC 6.2.1.30). Catalysed by phenylacetate-CoA ligase: KDC96_11200.
2) Phenylacetyl-CoA => 2-(1,2-Epoxy-1,2-dihydrophenyl)acetyl-CoA. Reaction R09838. No gene is listed for this step.
3) 2-(1,2-Epoxy-1,2-dihydrophenyl)acetyl-CoA <=> 2-Oxepin-2(3H)-ylideneacetyl-CoA (R09837, EC 5.3.3.18). Catalysed by 2-(1,2-epoxy-1,2-dihydrophenyl)acetyl-CoA isomerase: KDC96_06155.
4) 2-Oxepin-2(3H)-ylideneacetyl-CoA => 3-Oxo-5,6-dehydrosuberyl-CoA semialdehyde. Reaction R09836. No gene is listed for this step.
5) 3-Oxo-5,6-dehydrosuberyl-CoA semialdehyde => 3-Oxo-5,6-dehydrosuberyl-CoA. Reaction R09820. No gene is listed for this step.
6) 3-Oxo-5,6-dehydrosuberyl-CoA => 5-Carboxy-2-pentenoyl-CoA. 3-Oxo-5,6-dehydrosuberyl-CoA + CoA <=> 5-Carboxy-2-pentenoyl-CoA + Acetyl-CoA (R09839, EC 2.3.1.223). Catalysed by 2-(1,2-epoxy-1,2-dihydrophenyl)acetyl-CoA isomerase: KDC96_06155.
7) 5-Carboxy-2-pentenoyl-CoA => (3S)-3-Hydroxyadipyl-CoA. 5-Carboxy-2-pentenoyl-CoA + H2O <=> (3S)-3-Hydroxyadipyl-CoA (R06942, EC 4.2.1.17). Catalysed by enoyl-CoA hydratase: KDC96_16235.
8) (3S)-3-Hydroxyadipyl-CoA => 3-Oxoadipyl-CoA. (3S)-3-Hydroxyadipyl-CoA + NAD+ <=> 3-Oxoadipyl-CoA + NADH + H+ (R06941, EC 1.1.1.157). Catalysed by 3-hydroxybutyryl-CoA dehydrogenase: KDC96_14365.
9) 3-Oxoadipyl-CoA => Succinyl-CoA. Reaction R00829. No gene is listed for this step.

## Further reactions
- trans-Cinnamate => cis-3-(3-Carboxyethenyl)-3,5-cyclohexadiene-1,2-diol. trans-Cinnamate + Oxygen + NADH + H+ <=> cis-3-(3-Carboxyethenyl)-3,5-cyclohexadiene-1,2-diol + NAD+ (R06783, EC 1.14.12.19). Catalysed by 3-phenylpropionate/trans-cinnamate dioxygenase ferredoxin reductase component: KDC96_12270.
- 2-Hydroxy-2,4-pentadienoate => 4-Hydroxy-2-oxopentanoate. 2-Hydroxy-2,4-pentadienoate + H2O <=> 4-Hydroxy-2-oxopentanoate (R02601, EC 4.2.1.80). Catalysed by 2-keto-4-pentenoate hydratase: KDC96_01645.
- Phenylpropanoate => cis-3-(Carboxy-ethyl)-3,5-cyclo-hexadiene-1,2-diol. Phenylpropanoate + Oxygen + NADH + H+ <=> cis-3-(Carboxy-ethyl)-3,5-cyclo-hexadiene-1,2-diol + NAD+ (R06782, EC 1.14.12.19). Catalysed by 3-phenylpropionate/trans-cinnamate dioxygenase ferredoxin reductase component: KDC96_12270.
- Phenylpyruvate <=> L-Phenylalanine. L-Phenylalanine + 2-Oxoglutarate <=> Phenylpyruvate + L-Glutamate (R00694, EC 2.6.1.57, 2.6.1.9). Catalysed by histidinol-phosphate aminotransferase: KDC96_10625; aromatic-amino-acid transaminase: KDC96_09970.
- Phenylpyruvate => 2-Hydroxyphenylacetate. Phenylpyruvate + Oxygen <=> 2-Hydroxyphenylacetate + CO2 (R01372, EC 1.13.11.27). Catalysed by 4-hydroxyphenylpyruvate dioxygenase: hppD (KDC96_10235).
- 2-Phenylacetamide => Phenylacetic acid. 2-Phenylacetamide + H2O <=> Phenylacetic acid + Ammonia (R02540, EC 3.5.1.4). Catalysed by amidase: KDC96_03075, KDC96_09480.
- L-Phenylalanine => 2-Phenylacetamide. L-Phenylalanine + Oxygen <=> 2-Phenylacetamide + CO2 (R00698, EC 1.11.1.21). Catalysed by catalase-peroxidase: katG (KDC96_15605).
- Phenethylamine <=> Phenylacetaldehyde. Phenethylamine + Oxygen + H2O <=> Phenylacetaldehyde + Ammonia + Hydrogen peroxide (R02613, EC 1.4.3.4). Catalysed by monoamine oxidase: KDC96_11250.
- L-Phenylalanine => L-Tyrosine. Tetrahydrobiopterin + L-Phenylalanine + Oxygen <=> Dihydrobiopterin + L-Tyrosine + H2O (R01795, EC 1.14.16.1). Catalysed by phenylalanine-4-hydroxylase: KDC96_11990.
